Mycolic acid biosynthesis - Melissococcus plutonius DAT561
KEGG pathway mpx00074
Organism: Melissococcus plutonius DAT561 (Prokaryotes > Bacteria > Bacilli > Melissococcus)
Genes are placed on KEGG's reference pathway by orthology. The organism may not use every step.
Class: Metabolism > Lipid metabolism

[Reactions]
Malonyl-CoA + Acyl-carrier protein => Malonyl-[acyl-carrier protein]. Malonyl-CoA + Acyl-carrier protein <=> CoA + Malonyl-[acyl-carrier protein] (R01626, EC 2.3.1.39). Catalysed by [acyl-carrier-protein] S-malonyltransferase: MPD5_1345.
Apo-[acyl-carrier protein] => Acyl-carrier protein. CoA + Apo-[acyl-carrier protein] <=> Adenosine 3',5'-bisphosphate + Acyl-carrier protein (R01625, EC 2.7.8.7). Catalysed by holo-[acyl-carrier protein] synthase: MPD5_0411.

[Other genes on the map]
MPD5_0237: acyl carrier protein [K02078]
MPD5_1346: acyl carrier protein [K02078]
